One subsystem of GCA_013009555.1 (dienerlab/2026_strain_course), a genome-scale metabolic model of an organism or community that the file does not name: 45 reactions and 12 genes.

reaction | equation | compartment | EC | gene rule | PMID
ATP phosphohydrolase (protein-secreting) | H2O + ATP => H+ + Phosphate + ADP | cytosol | 7.1.2.2 | CP046176_1_1831 or CP046176_1_2532 or CP046176_1_2521 or CP046176_1_3762 | -
ATP:2'-deoxy-5-hydroxymethylcytidine-5'-diphosphate phosphotransferase | ATP + 2'-Deoxy-5-hydroxymethylcytidine-5'-diphosphate <=> ADP + 2'-Deoxy-5-hydroxymethylcytidine-5'-triphosphate | cytosol | 2.7.4.6 | CP046176_1_3701 | -
ATP:5-hydroxymethyldeoxycytidylate phosphotransferase | ADP + 2'-Deoxy-5-hydroxymethylcytidine-5'-diphosphate <=> H+ + ATP + 5-Hydroxymethyldeoxycytidylate | cytosol | 2.7.4.12, 2.7.4.13, 2.7.4.9 | - | -
UDP phosphohydrolase | H2O + UDP => 2 H+ + Phosphate + UMP | cytosol | 3.6.1.5 | CP046176_1_3762 | -
ATP:UDP phosphotransferase | ATP + UDP <=> ADP + UTP | cytosol | 2.7.4.6 | CP046176_1_3701 | -
UTP phosphohydrolase | H2O + UTP => H+ + Phosphate + UDP | cytosol | 3.6.1.5 | CP046176_1_3762 | -
GDP phosphohydrolase | H2O + GDP => 2 H+ + Phosphate + GMP | cytosol | 3.6.1.5 | CP046176_1_3762 | -
ATP:GDP phosphotransferase | ATP + GDP <=> ADP + GTP | cytosol | 2.7.4.6 | CP046176_1_3701 | -
GTP phosphohydrolase (vesicle-releasing) | H2O + GTP => H+ + Phosphate + GDP | cytosol | 3.6.1.5 | CP046176_1_3762 | -
Thiamin diphosphate phosphohydrolase | H2O + TPP => 2 H+ + Phosphate + Thiamine phosphate | cytosol | 3.6.1.15 | - | -
ATP:(d)GMP phosphotransferase | H+ + ATP + dGMP <=> ADP + dGDP | cytosol | 2.7.4.8 | CP046176_1_398 | -
ATP:dGDP phosphotransferase | ATP + dGDP <=> ADP + dGTP | cytosol | 2.7.4.6 | CP046176_1_3701 | -
nucleoside triphosphate phosphohydrolase | H2O + dGTP => H+ + Phosphate + dGDP | cytosol | 3.6.1.15 | - | -
ATP:deoxynucleoside-phosphate phosphotransferase | ATP + Deoxynucleoside phosphate <=> ADP + Deoxynucleoside diphosphate | cytosol | 2.7.4.25, 2.7.4.14, 2.7.4.13 | CP046176_1_672 | -
nucleoside-triphosphatase (XTP) | H2O + XTP => H+ + Phosphate + XDP | cytosol | 3.6.1.15 | - | -
dCMP deaminase (CMP) | H+ + H2O + CMP => NH3 + UMP | cytosol | 3.5.4.12 | CP046176_1_1458 | -
ATP:nucleoside-diphosphate phosphotransferase | ATP + NDP <=> ADP + NTP | cytosol | 2.7.4.6 | CP046176_1_3701 | -
NTP phosphohydrolase | H2O + NTP => H+ + Phosphate + NDP | cytosol | 3.6.1.15 | - | -
CDP phosphohydrolase | H2O + CDP => 2 H+ + Phosphate + CMP | cytosol | 3.6.1.5 | CP046176_1_3762 | -
CTP phosphohydrolase | H2O + CTP => H+ + Phosphate + CDP | cytosol | 3.6.1.5 | CP046176_1_3762 | -
ATP:CDP phosphotransferase | ATP + CDP <=> ADP + CTP | cytosol | 2.7.4.6 | CP046176_1_3701 | -
2'-Deoxycytidine diphosphate:oxidized-thioredoxin 2'-oxidoreductase | CDP + trdrd => H2O + dCDP + trdox | cytosol | 1.17.4.1 | CP046176_1_2140 and CP046176_1_2141 | -
dCDP nucleotidohydrolase | H2O + dCDP => 2 H+ + Phosphate + dCMP | cytosol | 3.6.1.9, 3.6.1.12, 3.6.1.65 | CP046176_1_1281 | -
dCMP aminohydrolase | H+ + H2O + dCMP => NH3 + dUMP | cytosol | 3.5.4.12 | CP046176_1_1458 | -
ATP:dUMP phosphotransferase | H+ + ATP + dUMP <=> ADP + dUDP | cytosol | 2.7.4.12, 2.7.4.13, 2.7.4.9 | - | -
ATP:dUDP phosphotransferase | ATP + dUDP <=> ADP + dUTP | cytosol | 2.7.4.6 | CP046176_1_3701 | -
dUTP nucleotidohydrolase | H2O + dUTP => H+ + Phosphate + dUDP | cytosol | 3.6.1.15 | - | -
5,10-Methylenetetrahydrofolate:dUMP C-methyltransferase | 5-10-Methylenetetrahydrofolate + dUMP => Dihydrofolate + dTMP | cytosol | 2.1.1.45 | CP046176_1_684 | -
ATP:dTMP phosphotransferase | H+ + ATP + dTMP <=> ADP + dTDP | cytosol | 2.7.4.12, 2.7.4.13, 2.7.4.9 | - | -
dTDP phosphohydrolase | H2O + dTDP => 2 H+ + Phosphate + dTMP | cytosol | 3.6.1.5 | CP046176_1_3762 | -
TMDSf | 5-10-Methylenetetrahydrofolate + dUMP + FMNH2 <=> H+ + FMN + Tetrahydrofolate + dTMP | cytosol | 2.1.1.45 | CP046176_1_684 | -
ATP:dTDP phosphotransferase | ATP + dTDP <=> ADP + TTP | cytosol | 2.7.4.6 | CP046176_1_3701 | -
ATP:dCDP phosphotransferase | ATP + dCDP <=> ADP + dCTP | cytosol | 2.7.4.6 | CP046176_1_3701 | -
nucleoside triphosphate phosphohydrolase | H2O + dCTP => H+ + Phosphate + dCDP | cytosol | 3.6.1.15 | - | -
2'-Deoxyribonucleoside diphosphate:oxidized-thioredoxin 2'-oxidoreductase | H2O + trdox + 2'-Deoxyribonucleoside diphosphate <=> trdrd + Ribonucleoside diphosphate | cytosol | 1.17.4.1 | CP046176_1_2140 and CP046176_1_2141 | -
2'-Deoxyadenosine 5'-diphosphate:oxidized-thioredoxin 2'-oxidoreductase | ADP + trdrd => H2O + dADP + trdox | cytosol | 1.17.4.1 | CP046176_1_2140 and CP046176_1_2141 | -
ATP:dADP phosphotransferase | ATP + dADP <=> ADP + dATP | cytosol | 2.7.4.6 | CP046176_1_3701 | -
nucleoside triphosphate phosphohydrolase | H2O + dATP => H+ + Phosphate + dADP | cytosol | 3.6.1.15 | - | -
2'-Deoxyguanosine 5'-diphosphate:oxidized-thioredoxin 2'-oxidoreductase | GDP + trdrd => H2O + dGDP + trdox | cytosol | 1.17.4.1 | CP046176_1_2140 and CP046176_1_2141 | -
2'-Deoxyuridine 5'-diphosphate:oxidized-thioredoxin 2'-oxidoreductase | UDP + trdrd => H2O + dUDP + trdox | cytosol | 1.17.4.1 | CP046176_1_2140 and CP046176_1_2141 | -
ITP phosphohydrolase | H2O + ITP => H+ + Phosphate + IDP | cytosol | 3.6.1.5 | CP046176_1_3762 | -
ATP:IDP phosphotransferase | ATP + IDP <=> ADP + ITP | cytosol | 2.7.4.6 | CP046176_1_3701 | -
IDP phosphohydrolase | H2O + IDP => 2 H+ + Phosphate + IMP | cytosol | 3.6.1.5 | CP046176_1_3762 | -
ATP:dIDP phosphotransferase | ATP + dIDP <=> ADP + dITP | cytosol | 2.7.4.6 | CP046176_1_3701 | -
nucleoside-triphosphatase (dITP) | H2O + dITP => H+ + Phosphate + dIDP | cytosol | 3.6.1.15 | - | -

Subsystem: pyrimidine deoxyribonucleotides biosynthesis from CTP